Pathway: Sulfur cycle - Candidatus Planktophila vernalis
KEGG pathway pvn01320
Organism: Candidatus Planktophila vernalis (Prokaryotes > Bacteria > Actinomycetota > Planktophila)
The steps and any description are KEGG's general ones. This genome's genes are matched to them by orthology.
Class: Pathway map

Sulfur is one of the six most common chemical elements CHNOPS that constitute living organisms. This map shows a biogeochemical cycle of sulfur compounds and how different microorganisms are responsible for chemical transformations under different environments including atmospheric, hydrospheric and lithospheric environments. Details of chemical reactions and responsible enzymes are shown in map00920 for Sulfur metabolism. Here chemical transformations are represented by KEGG modules, including sulfur reduction from elemental sulfur to hydrogen sulfide by sulfur-reducing bacteria and archaea, sulfide oxidation from hydrogen sulfide to elemental sulfur by sulfur-oxidizing phototrophs, sulfur oxidataion from thiosulfate to sulfate by sulfur-oxidizing chemotrophs, dissimilatory sulfate reduction by sulfate-reducing bacteria and archaea, and assimilatory sulfate reduction by both prokaryotes and eukaryotes excluding animals.

## Reactions
Hydrogen sulfide => L-Cysteine. O-Acetyl-L-serine + Hydrogen sulfide <=> L-Cysteine + Acetate (R00897, EC 2.5.1.47). Catalysed by cysteine synthase: A7sIIA15_02040, A7sIIA15_02325.

## Modules complete in this genome
Cysteine biosynthesis, serine => cysteine (M00021)
